One subsystem of BC05_46 (blhansen/GEM_method_review), a genome-scale metabolic model of an organism or community that the file does not name: 5 reactions and 8 genes.
The model file names no subsystems; reactions are grouped by the subsystem or pathway that their identifiers have in BiGG, VMH, KEGG or MetaCyc, so a group may be only a fragment of its pathway.

- 2 glutathionate(1-) + hydrogen peroxide -> glutathione disulfide(2-) + 2 H2O in the cytoplasm. glutathione peroxidase, encoded by HGNC:4553 or HGNC:4554 or HGNC:4556 or HGNC:9352 or HGNC:9353.
- 2 glutathionate(1-) + hydrogen peroxide -> glutathione disulfide(2-) + 2 H2O in the mitochondrion. glutathione peroxidase, mitochondria (EC 1.11.1.9), encoded by HGNC:4553 or HGNC:4556 or HGNC:9354.
- L-gamma-glutamyl-L-cysteinate(1-) -> 5-oxoprolinate + L-cysteine in the cytoplasm. (5-L-Glutamyl)-L-amino-acid 5-glutamyltransferase (cyclizing) Glutathione metabolism EC:2.3.2.4, encoded by HGNC:21705.
- 5-oxoprolinate + ATP(4-) + 2 H2O -> ADP(3-) + L-glutamate(1-) + H+ + phosphate in the cytoplasm. 5-Oxoproline amidohydrolase (ATP-hydrolysing) (ir), encoded by HGNC:8149.
- L-gamma-glutamyl-L-alanine [extracellular space] -> 5-oxoprolinate [cytoplasm] + L-alanine [cytoplasm]. gamma-glutamylcyclotransferase, encoded by HGNC:21705.

Genes: HGNC:4553, HGNC:4554, HGNC:4556, HGNC:9352, HGNC:9353, HGNC:9354, HGNC:8149, HGNC:21705

Subsystem: Glutathione metabolism